Xenobiotics metabolism in Streptococcus mutans TCI 152
Subsystem of AGORA2 Streptococcus mutans TCI 152, a genome-scale metabolic model of Streptococcus mutans TCI 152, version 2.01. It holds 27 reactions and 17 genes.

- Aldophosphamide + H+ + NADH <=> Alcophosphamide + NAD+ in the cytosol. alcophosphamide:NAD+ oxidoreductase, encoded by K7K_RS0100610 or K7K_RS0108095.
- H2O + NAD+ + o-Formylbenzoic acid <=> 2 H+ + NADH + Phthalate in the cytosol. 2-carboxybenzaldehyde dehydrogenase, encoded by K7K_RS0104320 or I6L88_RS04405.
- cis-3-Chloro-2-propene-1-ol + NAD+ <=> cis-3-Chloroallyl aldehyde + H+ + NADH in the cytosol. cis-3-Chloro-2-propene-1-ol:NAD+ oxidoreductase, encoded by K7K_RS0100610 or K7K_RS0108095.
- Cyclopropylmelamine + H2O + H+ <=> N-Cyclopropylammeline + Ammonium in the cytosol. Cyromazine hydrolase, encoded by K7K_RS0108020.
- N-Cyclopropylammeline + H2O + H+ <=> N-Cyclopropylammelide + Ammonium in the cytosol. N-Cyclopropylammeline Hydrolase, encoded by K7K_RS0108020.
- N-Cyclopropylammelide + H2O + H+ <=> Cyanuric acid + Cyclopropylamine in the cytosol. N-Cyclopropylammelide Hydrolase, encoded by K7K_RS0108020.
- Dichloromethane + H2O <=> 2 Hydrochloric Acid + formaldehyde in the cytosol. Dichloromethane chloride-lyase (chloride-hydrolysing), encoded by WP_002262290.1 or K7K_RS0104600.
- formaldehyde + Mycothiol + NAD+ <=> H+ + NADH + S-Formylmycothiol in the cytosol. formaldehyde:NAD+ oxidoreductase (mycothiol-formylating), encoded by I6L88_RS04405 or K7K_RS0104320.
- 5-Deoxy-5-fluorocytidine + H2O + H+ <=> 5-Deoxy-5-fluorouridine + Ammonium in the cytosol. 5-deoxy-5-fluorocytidine aminohydrolase, encoded by K7K_RS0102490.
- N-Formimino-L-aspartate <=> H2O + Imidazolone acetate in the cytosol. N-Formimino-L-aspartate hydroxylase, encoded by K7K_RS0105365.
- 5-Fluorouracil + H+ + 5-Phospho-alpha-D-ribose 1-diphosphate <=> 5-Fluorouridine monophosphate + Diphosphate in the cytosol. 5-fluorouridine monophosphate:diphosphate phospho-alpha-D-ribosyl-transferase, encoded by K7K_RS0100180 or purF.
- epsilon-Caprolactam + H2O <=> 6-Aminohexanoate in the cytosol. 2-Hydroxy-cyclohexan-1-one amidohydrolase, encoded by K7K_RS0105365.
- Chloral Hydrate + H+ + NADH => Trichloroethanol + H2O + NAD+ in the cytosol. Trichloroethanol:NAD+ Oxidoreductase (EC 1.1.1.1), encoded by K7K_RS0100610 or K7K_RS0108095.
- 2-Hydroxy-4-hydroxymethyl-benzaldehyde + H2O + NAD+ <=> 4-Hydroxymethylsalicylate + 2 H+ + NADH in the cytosol. 4-Hydroxymethylsalicylaldehyde: NAD+ Oxidoreductase, encoded by K7K_RS0104320 or I6L88_RS04405.
- 1-Hydroxy-2-naphthaldehyde + H2O + NAD+ <=> 1-Hydroxy-2-naphthoate + 2 H+ + NADH in the cytosol. 1-Hydroxy-2-naphthaldehyde: NAD+ Oxidoreductase, encoded by K7K_RS0104320 or I6L88_RS04405.
- 6-Oxo-2-hydroxycyclohexane-1-carboxyl-CoA + H2O <=> 3-Hydroxypimelyl-CoA + H+ in the cytosol. 2-hydroxy-6-oxocyclohexane-1-carbonyl-CoA hydrolase (decyclizing), encoded by WP_019805010.1 or K7K_RS0100485.
- 4-Hydroxy-5-phenyltetrahydro-1,3-oxazin-2-one + NAD+ <=> 5-Phenyl-1,3-oxazinane-2,4-dione + H+ + NADH in the cytosol. 4-hydroxy-5-phenyltetrahydro-1,3-oxazin-2-one:NAD+ oxidoreductase, encoded by K7K_RS0100610 or K7K_RS0108095.
- 3-Isopropylbut-3-enoyl-CoA + H2O <=> 3-Isopropylbut-3-enoic acid + CoA + 2 H+ in the cytosol. 3-Isopropylbut-3-enoyl-CoA thioesterase, encoded by K7K_RS0100485 or WP_019805010.1.
- 2-Oxocyclohexane-1-carbonyl-CoA + H2O <=> 2 H+ + Pimeloyl-CoA in the cytosol. 2-Ketocyclohexane-1-carboxyl-CoA Hydrolase, encoded by K7K_RS0100485 or WP_019805010.1.
- ATP + Deoxy-5-methylcytidylate <=> 5-Methyldeoxycytidine diphosphate + ADP in the cytosol. ATP:5-methyldeoxycytidine-5-phosphate phosphotransferase, encoded by pyrH.
- H2O + 2-Hydroxy-3-methylbenzaldehyde + NAD+ <=> 3-Methylsalicylate + 2 H+ + NADH in the cytosol. 3-Methylsalicylaldehyde: NAD+ Oxidoreductase, encoded by K7K_RS0104320 or I6L88_RS04405.
- 1-Naphthaldehyde + H2O + NAD+ <=> alpha-Naphthoic acid + 2 H+ + NADH in the cytosol. 1-Naphthaldehyde: NAD+ Oxidoreductase, encoded by K7K_RS0104320 or I6L88_RS04405.
- 2-Naphthaldehyde + H2O + NAD+ <=> beta-Naphthoic acid + 2 H+ + NADH in the cytosol. 2-Naphthaldehyde: NAD+ Oxidoreductase, encoded by I6L88_RS04405 or K7K_RS0104320.
- 2-Phenyl-1,3-propanediol monocarbamate + NAD+ <=> 3-Carbamoyl-2-phenylpropionaldehyde + H+ + NADH in the cytosol. 2-phenyl-1,3-propanediol monocarbamate:NAD+ oxidoreductase, encoded by K7K_RS0100610 or K7K_RS0108095.
- NAD+ + trans-3-Chloro-2-propene-1-ol <=> H+ + NADH + trans-3-Chloroallyl aldehyde in the cytosol. trans-3-Chloro-2-propene-1-ol:NAD+ oxidoreductase, encoded by K7K_RS0100610 or K7K_RS0108095.
- 6-Thioinosine 5-monophosphate + H2O + NAD+ <=> 6-Thioxanthine 5-monophosphate + H+ + NADH in the cytosol. 6-thioinosine 5-monophosphate:NAD+ oxidoreductase, encoded by WP_002262457.1.
- ATP + Viomycin <=> ADP + H+ + O-Phosphoviomycin in the cytosol. ATP:viomycin O-phosphotransferase, encoded by I6L88_RS02015 or K7K_RS0107045.

Genes: K7K_RS0100610, K7K_RS0108095, K7K_RS0104320, I6L88_RS04405, K7K_RS0108020, WP_002262290.1, K7K_RS0104600, K7K_RS0102490, K7K_RS0105365, K7K_RS0100180, purF, WP_019805010.1, K7K_RS0100485, pyrH, WP_002262457.1, I6L88_RS02015, K7K_RS0107045